One subsystem of iHN637 (SBRG/bigg_models_data), a genome-scale metabolic model of an organism or community that the file does not name: 14 reactions and 12 genes.

reaction | equation | compartment | EC | gene rule | PMID
S-adenosylhomocysteine nucleosidase | S-Adenosyl-L-homocysteine + H2O => Adenine + S-Ribosyl-L-homocysteine | cytosol | 3.2.2.9 | CLJU_c10700 | -
L-cysteine sulfinic acid desulfurase | 3-Sulfino-L-alanine + 2 H+ => L-Alanine + sulfur dioxide | cytosol | 4.1.1.12, 4.4.1.1 | CLJU_c33270 | -
homoserine O-succinyltransferase | L-Homoserine + Succinyl-CoA => CoA + O-Succinyl-L-homoserine | cytosol | 2.3.1.46 | CLJU_c24330 | -
O-succinylhomoserine lyase (H2S) | Hydrogen sulfide + O-Succinyl-L-homoserine <=> H+ + L-Homocysteine + Succinate | cytosol | 2.5.1.-, 2.5.1.48 | CLJU_c06640 | -
cystathionine beta-synthase | L-Homocysteine + L-Serine => L-Cystathionine + H2O | cytosol | 4.2.1.22 | CLJU_c24370 | -
cystathionine g-lyase | L-Cystathionine + H2O => 2-Oxobutanoate + L-Cysteine + Ammonium | cytosol | 4.4.1.1 | CLJU_c24380 | -
Cysteine Desulfhydrase | L-Cysteine + H2O => Hydrogen sulfide + Ammonium + Pyruvate | cytosol | 4.4.1.1, 4.4.1.28, 4.4.1.8 | CLJU_c24380 | -
O-acetylhomoserine (thiol)-lyase | O-Acetyl-L-homoserine + Hydrogen sulfide => Acetate + H+ + L-Homocysteine | cytosol | 2.5.1.49 | CLJU_c06640 | -
methionine synthase | 5-Methyltetrahydrofolate + L-Homocysteine => H+ + L-Methionine + 5,6,7,8-Tetrahydrofolate | cytosol | 2.1.1.13 | CLJU_c06650 | -
methionine adenosyltransferase | ATP + H2O + L-Methionine => S-Adenosyl-L-methionine + Phosphate + Diphosphate | cytosol | 2.5.1.6 | CLJU_c23550 or CLJU_c02580 | -
cysteine synthase | O-Acetyl-L-serine + Hydrogen sulfide => Acetate + L-Cysteine + H+ | cytosol | 2.5.1.47, 2.5.1.65 | CLJU_c24370 or CLJU_c39310 | -
cystathionine b-lyase | L-Cystathionine + H2O => L-Homocysteine + Ammonium + Pyruvate | cytosol | 4.4.1.8 | CLJU_c27610 | -
methylthioadenosine nucleosidase | 5-Methylthioadenosine + H2O => 5-Methylthio-D-ribose + Adenine | cytosol | 3.2.2.16, 3.2.2.9 | CLJU_c10700 | -
serine O-acetyltransferase | Acetyl-CoA + L-Serine <=> O-Acetyl-L-serine + CoA | cytosol | 2.3.1.30 | CLJU_c39300 | -

Genes: CLJU_c10700, CLJU_c06640, CLJU_c24380, CLJU_c24370, CLJU_c39310, CLJU_c33270, CLJU_c27610, CLJU_c24330, CLJU_c23550, CLJU_c02580, CLJU_c06650, CLJU_c39300

Subsystem: Cysteine and Methionine Metabolism